AGORA2 Helicobacter pylori UM007: Flavonoid, isoflavonoid, and polyphenol metabolism
Organism: Helicobacter pylori UM007
13 reactions and 8 genes.
Reactions are grouped by the subsystem they have in other AGORA2 strains.

reaction | equation | compartment | EC | gene rule | PMID
Gamma-Coniceine reductase | gamma-Coniceine + NADPH ⇌ Coniine + NADP+ | cytoplasm | - | WP_024116097.1 | -
hydroxycinnamoyl-CoA:anthocyanidin 3,5-diglucoside 5-O-glucoside-6-O-hydroxycinnamoyltransferase | Caffeoyl-CoA + Pelargonidin 3,5-di-beta-D-glucoside ⇌ CoA + H+ + Pelargonidin 3-glucoside 5-caffeoylglucoside | cytoplasm | - | H266_RS0101440 | -
hydroxycinnamoyl-CoA:anthocyanidin 3,5-diglucoside 5-O-glucoside-6-O-hydroxycinnamoyltransferase | Caffeoyl-CoA + Delphinidin 3,5-diglucoside ⇌ CoA + Delphinidin 3-glucoside 5-caffoyl-glucoside + H+ | cytoplasm | - | H266_RS0101440 | -
hydroxycinnamoyl-CoA:anthocyanidin 3,5-diglucoside 5-O-glucoside-6-O-hydroxycinnamoyltransferase | 4-coumaroyl-CoA(4-) + Pelargonidin 3,5-di-beta-D-glucoside ⇌ Pelargonidin 3-O-beta-D-glucoside 5-O-(6-coumaroyl-beta-D-glucoside) + CoA | cytoplasm | - | H266_RS0101440 | -
hydroxycinnamoyl-CoA:anthocyanidin 3,5-diglucoside 5-O-glucoside-6-O-hydroxycinnamoyltransferase | 4-coumaroyl-CoA(4-) + Delphinidin 3,5-diglucoside ⇌ Delphinidin 3-O-beta-D-glucoside 5-O-(6-coumaroyl-beta-D-glucoside) + CoA | cytoplasm | - | H266_RS0101440 | -
hydroxycinnamoyl-CoA:anthocyanidin 3,5-diglucoside 5-O-glucoside-6-O-hydroxycinnamoyltransferase | Caffeoyl-CoA + Cyanin ⇌ Cyanidin 3-glucoside 5-caffeoylglucoside + CoA + H+ | cytoplasm | - | H266_RS0101440 | -
hydroxycinnamoyl-CoA:anthocyanidin 3,5-diglucoside 5-O-glucoside-6-O-hydroxycinnamoyltransferase | 4-coumaroyl-CoA(4-) + Cyanin ⇌ Cyanidin 3-O-beta-D-glucoside 5-O-(6-coumaroyl-beta-D-glucoside) + CoA | cytoplasm | - | H266_RS0101440 | -
Malonyl-CoA:anthranilate N-malonyltransferase | anthranilate + Malonyl-CoA ⇌ CoA + N-Malonylanthranilate | cytoplasm | - | H266_RS0108125 | -
S-adenosyl-L-methionine:16-methoxy-2,3-dihydro-3-hydroxytabersonine N-methyltransferase | 16-Methoxy-2,3-dihydro-3-hydroxytabersonine + S-Adenosyl-L-methionine ⇌ S-Adenosyl-L-homocysteine + Deacetoxyvindoline + H+ | cytoplasm | - | H266_RS0105380 or WP_024115951.1 | -
S-Adenosyl-L-methionine:5,7,4-trihydroxyflavone 4-O-methyltransferase | S-Adenosyl-L-methionine + Apigenin ⇌ Acacetin + S-Adenosyl-L-homocysteine + H+ | cytoplasm | - | H266_RS0100220 | -
(R)-mandelate:NAD+ 2-oxidoreductase | NAD+ + (R)-Mandelate ⇌ Benzoylformate + H+ + NADH | cytoplasm | - | H266_RS0107830 or WP_024116298.1 | -
(R)-(+)-Citronellal:NAD+ Oxidoreductase | H2O + NAD+ + (R)-(+)-Citronellal ⇌ Citronellate + 2 H+ + NADH | cytoplasm | - | H266_RS0107830 or WP_024116298.1 | -
(S)-(-)-Citronellal:NAD+ Oxidoreductase | H2O + NAD+ + (S)-3,7-Dimethyloct-6-enal ⇌ Citronellate + 2 H+ + NADH | cytoplasm | - | WP_024116298.1 or H266_RS0107830 | -